Glutamate metabolism in Pseudomonas aeruginosa SJTD 1
Subsystem of AGORA2 Pseudomonas aeruginosa SJTD 1, a genome-scale metabolic model of Pseudomonas aeruginosa SJTD 1, version 2.01. It holds 15 reactions and 18 genes.
Reactions are grouped by the subsystem they have in other AGORA2 strains.

1. D-Glutamate hydro-lyase (cyclizing) (GLUHL)
   D-Glutamate <-> 5-Oxo-D-proline + Water  (cytoplasm)
   Genes: A214_RS24360

2. D-Glutamate(D-aspartate):oxygen oxidoreductase (deaminating) (GLUOOR)
   D-Glutamate + Water + O2 -> 2-Oxoglutarate + Hydrogen peroxide + Ammonium  (cytoplasm)
   Genes: WP_003160368.1

3. 4-aminobutyrate transaminase (ABTA), EC 2.6.1.19
   4-Aminobutanoate + 2-Oxoglutarate -> L-glutamate + Succinic semialdehyde  (cytoplasm)
   Genes: A214_RS03455

4. L-Alanine Transaminase (ALATA_L), EC 2.6.1.2
   2-Oxoglutarate + L-alanine <-> L-glutamate + Pyruvate  (cytoplasm)
   Genes: 1193501.3.5000.peg

5. ATP:L-glutamate 1-phosphotransferase (G1PT)
   ATP + L-glutamate + proton <-> ADP + L-Glutamyl 1-phosphate  (cytoplasm)
   Genes: A214_RS01990 or WP_003084960.1

6. Glutamine Synthetase (GLNS), EC 6.3.1.2
   ATP + L-glutamate + Ammonium -> ADP + L-glutamine + proton + hydrogenphosphate  (cytoplasm)
   Genes: 1193501.3.2003_18.peg

7. L-Glutamine:D-glutamyl-peptide 5-glutamyltransferase (GLUGT)
   D-Glutamyl-peptide + L-glutamine <-> 5-L-Glutamyl-D-glutamyl-peptide + Ammonium  (cytoplasm)
   Genes: WP_003114743.1

8. glutaminase (GLUN), EC 1.4.1.13, 1.4.7.1, 3.5.1.2, 3.5.1.38, 4.3.3.6, 6.3.4.2, 6.3.5.2, 6.3.5.4, 6.3.5.5
   L-glutamine + Water -> L-glutamate + Ammonium  (cytoplasm)
   Genes: 1193501.3.3759.peg

9. Glutamate Decarboxylase (GLUDC), EC 4.1.1.15
   L-glutamate + proton -> 4-Aminobutanoate + Carbon dioxide  (cytoplasm)
   Genes: WP_003095365.1

10. glutamate dehydrogenase (NAD) (GLUDxi), EC 1.4.1.4
   L-glutamate + Water + Nicotinamide adenine dinucleotide -> 2-Oxoglutarate + proton + Nicotinamide adenine dinucleotide - reduced + Ammonium  (cytoplasm)
   Genes: 1193501.3.5253_7.peg

11. L-Glutamate:NADP+ oxidoreductase (transaminating) (GLUOX), EC 1.4.1.13
   2 L-glutamate + Nicotinamide adenine dinucleotide phosphate <-> 2-Oxoglutarate + L-glutamine + proton + Nicotinamide adenine dinucleotide phosphate - reduced  (cytoplasm)
   Genes: A214_RS07530 and (A214_RS07525 or A214_RS00330)

12. glutamate synthase (NADH2) (GLUSx), EC 1.4.1.13
   2-Oxoglutarate + L-glutamine + proton + Nicotinamide adenine dinucleotide - reduced -> 2 L-glutamate + Nicotinamide adenine dinucleotide  (cytoplasm)
   Genes: 1193501.3.1844_2.peg or 1193501.3.1845_1.peg

13. glutamate racemase (GLUR), EC 5.1.1.3
   D-Glutamate <-> L-glutamate  (cytoplasm)
   Genes: 1193501.3.1452.peg

14. 1-pyrroline-5-carboxylate dehydrogenase (P5CD), EC 1.5.1.12
   1-Pyrroline-5-carboxylate + 2 Water + Nicotinamide adenine dinucleotide -> L-glutamate + proton + Nicotinamide adenine dinucleotide - reduced  (cytoplasm)
   Genes: A214_RS12090

15. 1-pyrroline-5-carboxylate dehydrogenase (PUTA3), EC 1.5.1.12
   L-Glutamate 5-semialdehyde + Water + Nicotinamide adenine dinucleotide -> L-glutamate + 2 proton + Nicotinamide adenine dinucleotide - reduced  (cytoplasm)
   Genes: A214_RS12090

Genes: A214_RS03455, 1193501.3.5000.peg, A214_RS01990, WP_003084960.1, 1193501.3.2003_18.peg, WP_003095365.1, 1193501.3.5253_7.peg, WP_003114743.1, A214_RS24360, 1193501.3.3759.peg, WP_003160368.1, A214_RS07530, A214_RS07525, A214_RS00330, 1193501.3.1452.peg, 1193501.3.1844_2.peg, 1193501.3.1845_1.peg, A214_RS12090